AGORA2 Burkholderia cenocepacia HI2424: Benzoate degradation
Organism: Burkholderia cenocepacia HI2424
16 reactions and 38 genes.

- Muconolactone <=> 5-Oxo-4,5-dihydrofuran-2-acetate in the cytosol. 2-Oxo-2,5-dihydrofuran-5-acetate delta3-delat2-isomerase (EC 5.3.3.4), encoded by BCEN2424_RS18695. MetaNetX MNXR3657.
- 5-Oxo-4,5-dihydrofuran-2-acetate + H2O => 3-Oxoadipate + H+ in the cytosol. 3-oxoadipate enol-lactone hydrolase (EC 3.1.1.24), encoded by BCEN2424_RS32625 or BCEN2424_RS28400 or BCEN2424_RS29595. MetaNetX MNXR4008.
- 2-Hydroxymuconate <=> 4-Oxalocrotonate in the cytosol. 4-oxalocrotonate tautomerase (EC 5.3.2.6), encoded by WP_011547447.1 or WP_011694648.1 or WP_011548522.1_A or WP_011548522.1_B or WP_011548167.1. MetaNetX MNXR59574.
- Protocatechuate + O2 => 3-Carboxy-cis,cis-muconate + 2 H+ in the cytosol. protocatechuate 3,4-dioxygenase (EC 1.13.11.3), encoded by BCEN2424_RS20670 or BCEN2424_RS20675. MetaNetX MNXR4119.
- 2-Carboxy-2,5-dihydro-5-oxofuran-2-acetate <=> 3-Carboxy-cis,cis-muconate + H+ in the cytosol. 2-Carboxy-2,5-dihydro-5-oxofuran-2-acetate lyase (decyclizing) (EC 5.5.1.2), encoded by BCEN2424_RS28395 or WP_011694930.1. MetaNetX MNXR3655.
- benzoate + H+ + NADH + O2 => cis-1,2-dihydroxycyclohexa-3,5-diene-1-carboxylate + NAD+ in the cytosol. benzoate 1,2-dioxygenase (EC 1.14.12.10), encoded by BCEN2424_RS32240 or BCEN2424_RS32235. MetaNetX MNXR986.
- cis-1,2-dihydroxycyclohexa-3,5-diene-1-carboxylate + NAD+ => Catechol + CO2 + H+ + NADH in the cytosol. 1,2-dihydrodihydroxybenzoate dehydrogenase (EC 1.3.1.25), encoded by BCEN2424_RS32250 or BCEN2424_RS32190. MetaNetX MNXR989.
- Catechol + O2 => cis,cis-Muconate + H+ in the cytosol. catechol 1,2-dioxygenase (EC 1.13.11.1), encoded by (BCEN2424_RS32230 or WP_006479533.1 or BCEN2424_RS18700 or WP_011545513.1) or (BCEN2424_RS32230 or WP_006479533.1 or BCEN2424_RS18700 or WP_011545513.1). MetaNetX MNXR1048.
- cis,cis-Muconate + H+ <=> mucolactone in the cytosol. muconate cycloisomerase (EC 5.5.1.1), encoded by BCEN2424_RS18705 or WP_011548241.1. MetaNetX MNXR3656.
- benzoate + H+ + NADPH + O2 => cis-1,2-dihydroxycyclohexa-3,5-diene-1-carboxylate + NADP+ in the cytosol. Benzoate 1,2-dioxygenase, NADP (EC 1.14.12.10), encoded by BCEN2424_RS32240 or BCEN2424_RS32235. MetaNetX MNXR16233.
- Benzoylformate + H+ <=> Benzaldehyde + CO2 in the cytosol. benzoylformate carboxy-lyase, encoded by BCEN2424_RS18420 or BCEN2424_RS28190 or BCEN2424_RS29165.
- 4-Carboxy-2-hydroxymuconate semialdehyde + H2O <=> 4-Carboxy-2-oxo-4-pentenoate + Formate + H+ in the cytosol. 4-Carboxy-2-hydroxymuconate semialdehyde Hydrolase, encoded by BCEN2424_RS08265 or BCEN2424_RS08175.
- 2-Carboxy-2,5-dihydro-5-oxofuran-2-acetate + H+ => 5-Oxo-4,5-dihydrofuran-2-acetate + CO2 in the cytosol. 4-carboxymuconolactone decarboxylase (EC 4.1.1.44), encoded by (BCEN2424_RS09120 or WP_027805544.1 or WP_011547977.1 or BCEN2424_RS28405 or WP_011549242.1 or WP_011356714.1 or BCEN2424_RS29905 or BCEN2424_RS18190 or WP_011549667.1) or WP_006477043.1. MetaNetX MNXR228.
- 3-Chlorocatechol + O2 <=> 2-Chloro-cis,cis-muconate + 2 H+ in the cytosol. catechol:oxygen 1,2-oxidoreductase, encoded by WP_006479533.1 or BCEN2424_RS18700 or BCEN2424_RS32230 or WP_011545513.1.
- O2 + 3,4,6-Trichlorocatechol <=> 2 H+ + 2,3,5-Trichloro-cis,cis-muconate in the cytosol. catechol:oxygen 1,2-oxidoreductase, encoded by BCEN2424_RS32230 or WP_006479533.1 or BCEN2424_RS18700 or WP_011545513.1.
- 4-Chlorocatechol + O2 <=> 3-Chloro-cis,cis-muconate + 2 H+ in the cytosol. catechol 1,2-dioxygenase, encoded by BCEN2424_RS18700 or WP_006479533.1 or BCEN2424_RS32230 or WP_011545513.1.

Genes: BCEN2424_RS18695, WP_011547447.1, WP_011694648.1, WP_011548522.1_A, WP_011548522.1_B, WP_011548167.1, BCEN2424_RS20670, BCEN2424_RS20675, BCEN2424_RS32240, BCEN2424_RS32235, BCEN2424_RS32250, BCEN2424_RS32190, BCEN2424_RS18420, BCEN2424_RS28190, BCEN2424_RS29165, BCEN2424_RS32230, WP_006479533.1, BCEN2424_RS18700, WP_011545513.1, BCEN2424_RS08265, BCEN2424_RS08175, BCEN2424_RS09120, WP_027805544.1, WP_011547977.1, BCEN2424_RS28405, WP_011549242.1, WP_011356714.1, BCEN2424_RS29905, BCEN2424_RS18190, WP_011549667.1, WP_006477043.1, BCEN2424_RS18705, WP_011548241.1, BCEN2424_RS32625, BCEN2424_RS28400, BCEN2424_RS29595, BCEN2424_RS28395, WP_011694930.1